De Novo Triacylglycerol Biosynthesis TG(i-21:0/14:0/i-15:0) (SMP0104012, PW105052)

Organism: Mus musculus
Category: Metabolic

Reactions and transport
1. NADH + Dihydroxyacetone phosphate + Hydrogen Ion => NAD + Glycerol 3-phosphate; catalysed by Glycerol-3-phosphate dehydrogenase [NAD(+)], cytoplasmic (Gpd1)
2. Isoheneicosanoyl-CoA + Glycerol 3-phosphate => Coenzyme A + LPA(i-21:0/0:0); catalysed by Glycerol-3-phosphate acyltransferase 1, mitochondrial (Gpam)
3. Transport: LPA(i-21:0/0:0) [Mitochondrial Outer Membrane] => LPA(i-21:0/0:0) [Endoplasmic Reticulum Membrane]
4. LPA(i-21:0/0:0) + Tetradecanoyl-CoA => Coenzyme A + PA(i-21:0/14:0); catalysed by 1-acyl-sn-glycerol-3-phosphate acyltransferase beta (Agpat2)
5. Water + PA(i-21:0/14:0) => DG(i-21:0/14:0/0:0) + Phosphate; catalysed by Phosphatidate phosphatase LPIN1 (Lpin1)
6. DG(i-21:0/14:0/0:0) + Isopentadecanoyl-CoA => Coenzyme A + TG(i-21:0/14:0/i-15:0); catalysed by Diacylglycerol O-acyltransferase 1 (Dgat1)

Linked pathways
Glycolysis via Dihydroxyacetone phosphate

Proteins
Diacylglycerol O-acyltransferase 1 (Dgat1, Q9Z2A7); Glycerol-3-phosphate acyltransferase 1, mitochondrial (Gpam, Q61586); Phosphatidate phosphatase LPIN1 (Lpin1, Q91ZP3); 1-acyl-sn-glycerol-3-phosphate acyltransferase beta (Agpat2, Q8K3K7); Glycerol-3-phosphate dehydrogenase [NAD(+)], cytoplasmic (Gpd1, P13707)

Metabolites
Coenzyme A; DG(i-21:0/14:0/0:0); Dihydroxyacetone phosphate; Glycerol 3-phosphate; Hydrogen Ion; Isoheneicosanoyl-CoA; Isopentadecanoyl-CoA; LPA(i-21:0/0:0); NAD; NADH; PA(i-21:0/14:0); Phosphate; TG(i-21:0/14:0/i-15:0); Tetradecanoyl-CoA; Water

Description
A triglyceride (TG, triacylglycerol, TAG, or triacylglyceride) is an ester derived from glycerol and three fatty acids. Triglycerides are the main constituents of body fat in humans and other animals, as well as vegetable fat. They are also present in the blood to enable the bidirectional transference of adipose fat and blood glucose from the liver, and are a major component of human skin oils (Wikipedia). De novo biosynthesis of triglycerides is also known as the phosphatidic acid pathway, and it is mainly associated with the liver and adipose tissue. All membrane-localized enzymes are coloured dark green in the image. First, dihydroxyacetone phosphate (or glycerone phosphate) from glycolysis is used by the cytosolic enzyme glycerol-3-phosphate dehydrogenase [NAD(+)] to synthesize sn-glycerol 3-phosphate. Second, the mitochondrial outer membrane enzyme glycerol-3-phosphate acyltransferase esterifies an acyl-group to the sn-1 position of sn-glycerol 3-phosphate to form 1-acyl-sn-glycerol 3-phosphate (lysophosphatidic acid or LPA). The next three steps are localized to the endoplasmic reticulum membrane. The enzyme 1-acyl-sn-glycerol-3-phosphate acyltransferase converts LPA into phosphatidic acid (1,2-diacyl-sn-glycerol 3-phosphate) by esterifying an acyl-group to the sn-2 position of the glycerol backbone. Next, magnesium-dependent phosphatidate phosphatase catalyzes the conversion of phosphatidic acid into diacylglycerol. Last, the enzyme diacylglycerol O-acyltransferase synthesizes triacylglycerol from diacylglycerol and a fatty acyl-CoA.